EMBL GEMs Prevotella disiens JCM 6334 ATCC 29426: Glycine and Serine Metabolism
Organism: Prevotella disiens JCM 6334 ATCC 29426
6 reactions and 5 genes.
The model file names no subsystems; reactions are grouped by the subsystem or pathway that their identifiers have in BiGG, VMH, KEGG or MetaCyc, so a group may be only a fragment of its pathway.

- Nicotinamide adenine dinucleotide phosphate + D-Serine <-> 2-Aminomalonate semialdehyde + H+ + Nicotinamide adenine dinucleotide phosphate - reduced in the cytosol. D-serine dehydrogenase, encoded by DYI03_RS12520.
- Nicotinamide adenine dinucleotide phosphate + L-Serine <-> 2-Aminomalonate semialdehyde + H+ + Nicotinamide adenine dinucleotide phosphate - reduced in the cytosol. L-serine dehydrogenase (EC 1.1.1.276), encoded by DYI03_RS12520.
- Acetyl-CoA + Glycine <-> L-2-Amino-3-oxobutanoate + Coenzyme A in the cytosol. Glycine C-acetyltransferase (EC 2.3.1.37), encoded by spt or WP_025064854.1.
- ATP + (R)-Glycerate -> D-Glycerate 2-phosphate + ADP + H+ in the cytosol. Glycerate kinase (EC 2.7.1.31), encoded by DYI03_RS06645.
- D-Serine -> Ammonium + Pyruvate in the cytosol. D-serine deaminase (EC 4.3.1.18), encoded by DYI03_RS12455.
- L-Serine -> Ammonium + Pyruvate in the cytosol. L-serine deaminase (EC 4.3.1.19), encoded by DYI03_RS12455.

Genes: DYI03_RS12520, spt, WP_025064854.1, DYI03_RS06645, DYI03_RS12455